One subsystem of AGORA2 Escherichia coli KTE105, a genome-scale metabolic model of Escherichia coli KTE105, version 2.01: 3 reactions and 8 genes.

1. Superoxide Dismutase, EC 1.15.1.1
   2 proton + 2 superoxide -> Hydrogen peroxide + O2  (cytosol)
   Genes: WI7_RS03045 or (WP_000007283.1 or WI7_RS14840) or WI7_RS14890 or WP_001296937.1
   KEGG R00275; MetaNetX MNXR104498

2. hydrogen peroxide reductase (thioredoxin), EC 1.11.1.7
   Hydrogen peroxide + Reduced thioredoxin -> 2 Water + Oxidized thioredoxin  (cytosol)
   Genes: WI7_RS03660
   MetaNetX MNXR84323

3. Hydrogen-Peroxide:Hydrogen-Peroxide Oxidoreductase Ec:1.11.1.6
   2 Hydrogen peroxide -> 2 Water + O2  (cytosol)
   Genes: (WI7_RS02865 or WI7_RS14460) or (WI7_RS02865 or WI7_RS14460)
   MetaNetX MNXR1045

Genes: WI7_RS03045, WP_000007283.1, WI7_RS14840, WI7_RS14890, WP_001296937.1, WI7_RS03660, WI7_RS02865, WI7_RS14460

Subsystem: ROS detoxification